One subsystem of Path2Models BMID000000142336, a genome-scale metabolic model of Anaerobaculum mobile (strain ATCC BAA-54 / DSM 13181 / NGA): 5 reactions and 5 genes.
The model assigns no subsystems; reactions are grouped by the KEGG pathway of their KEGG reaction, so a group may be only a fragment of its pathway. Arrows are two-way because the pipeline did not curate directions.

1. ATP:D-glucose 6-phosphotransferase, EC 2.7.1.1, 2.7.1.2
   H(+) + beta-D-glucose 6-phosphate(2-) + ADP ⇌ ATP + D-glucopyranose  (intracellular)
   Genes: Anamo_0236
   KEGG R00299

2. dTDP-6-deoxy-L-talose:NADP+ 4-oxidoreductase, EC 1.1.1.133, 1.1.1.134
   H(+) + dTDP-4-dehydro-6-deoxy-L-mannose(2-) + NADPH ⇌ NADP(+) + dTDP-6-deoxy-beta-L-mannose  (intracellular)
   Genes: Anamo_1232
   KEGG R02776, R02777

3. dTDP-4-dehydro-6-deoxy-D-glucose 3,5-epimerase, EC 5.1.3.13
   dTDP-4-dehydro-6-deoxy-L-mannose(2-) ⇌ dTDP-4-dehydro-6-deoxy-alpha-D-glucose  (intracellular)
   Genes: Anamo_1228
   KEGG R06514

4. dTDPglucose 4,6-hydro-lyase, EC 4.2.1.46
   H2O + dTDP-4-dehydro-6-deoxy-alpha-D-glucose ⇌ dTDP-alpha-D-glucose  (intracellular)
   Genes: Anamo_1231
   KEGG R06513

5. dTTP:alpha-D-glucose-1-phosphate thymidylyltransferase, EC 2.7.7.24, 2.7.7.33
   H(+) + diphosphate(3-) + dTDP-alpha-D-glucose ⇌ H(+) + dTTP(3-) + alpha-D-glucose 1-phosphate(2-)  (intracellular)
   Genes: Anamo_1229
   KEGG R02328

Genes: Anamo_0236, Anamo_1232, Anamo_1228, Anamo_1231, Anamo_1229

Subsystem: Streptomycin biosynthesis